# Styrene degradation - Bacillus sp. 1NLA3E
KEGG pathway baci00643
Organism: Bacillus sp. 1NLA3E (Prokaryotes > Bacteria > Bacilli > Bacillus)
The steps and any description are KEGG's general ones. This genome's genes are matched to them by orthology.
Class: Metabolism > Xenobiotics biodegradation and metabolism

Reactions:
* 3-Vinylcatechol => 2-Hydroxy-6-oxoocta-2,4,7-trienoate. 3-Vinylcatechol + Oxygen <=> 2-Hydroxy-6-oxoocta-2,4,7-trienoate (R05404, EC 1.13.11.2). Catalysed by catechol 2,3-dioxygenase: B1NLA3E_08420, B1NLA3E_09260.
* 2-Hydroxy-6-oxoocta-2,4,7-trienoate => Acrylic acid + 2-Hydroxy-2,4-pentadienoate. 2-Hydroxy-6-oxoocta-2,4,7-trienoate + H2O <=> 2-Hydroxy-2,4-pentadienoate + Acrylic acid (R05362, EC 3.7.1.9). Catalysed by 2-hydroxymuconate-semialdehyde hydrolase: B1NLA3E_01490, B1NLA3E_14010.
